Pathway: Nucleotide excision repair - Chlamydia trachomatis G/SotonG1
KEGG pathway ctrg03420
Organism: Chlamydia trachomatis G/SotonG1 (Prokaryotes > Bacteria > Chlamydiota > Chlamydia)
Genes are placed on KEGG's reference pathway by orthology. The organism may not use every step.
Class: Genetic Information Processing > Replication and repair

[Genes]
- SOTONG1_00798: transcription-repair coupling factor [K03723; EC 5.6.2.4]
- SOTONG1_00349: excinuclease ABC subunit
- SOTONG1_00620: excinuclease ABC subunit
- SOTONG1_00844: excinuclease ABC subunit
